Pantothenate and CoA biosynthesis in Schleiferilactobacillus harbinensis DSM 16991
Subsystem of Lactobacillus harbinensis DSM 16991 (Tjmoutinho/Lactobacillus), a genome-scale metabolic model of Schleiferilactobacillus harbinensis DSM 16991. It holds 11 reactions and 8 genes.
The model file names no subsystems; reactions are grouped by the subsystem or pathway that their identifiers have in BiGG, VMH, KEGG or MetaCyc, so a group may be only a fragment of its pathway.

reaction | equation | compartment | EC | gene rule | PMID
rxn12510_c: ATP:pantothenate 4'-phosphotransferase | ATP + PAN <=> ADP + H+ + 4-phosphopantothenate | cytosol | 2.7.1.33 | 1122147_._3_._peg_._816 or 1122147_._3_._peg_._816 | -
rxn09177_c: (R)-4'-Phosphopantothenate:L-cysteine ligase | CTP + L-Cysteine + 4-phosphopantothenate => PPi + CMP + 2 H+ + (R)-4'-Phosphopantothenoyl-L-cysteine | cytosol | 6.3.2.5 | 1122147_._3_._peg_._1849 | -
rxn03047_c: ATP:pantothenate 4'-phosphotransferase | ATP + N-Pantothenoylcysteine <=> ADP + H+ + (R)-4'-Phosphopantothenoyl-L-cysteine | cytosol | 2.7.1.33 | 1122147_._3_._peg_._816 | -
rxn02341_c: N-[(R)-4'-Phosphopantothenoyl]-L-cysteine carboxy-lyase | H+ + (R)-4'-Phosphopantothenoyl-L-cysteine => CO2 + Phosphopantetheine | cytosol | 4.1.1.36 | 1122147_._3_._peg_._1849 and 1122147_._3_._peg_._1849 | -
rxn02175_c: ATP:pantetheine-4'-phosphate adenylyltransferase | ATP + Phosphopantetheine <=> PPi + Dephospho-CoA | cytosol | 2.7.7.3 | 1122147_._3_._peg_._126 | -
rxn00100_c: ATP:dephospho-CoA 3'-phosphotransferase | ATP + Dephospho-CoA => ADP + CoA + H+ | cytosol | 2.7.1.24 | 1122147_._3_._peg_._2557 | -
rxn02128_c: ATP:pantothenate 4'-phosphotransferase | ATP + Pantetheine <=> ADP + H+ + Phosphopantetheine | cytosol | 2.7.1.33, 2.7.1.34 | 1122147_._3_._peg_._816 | -
rxn06022_c: [Acyl-carrier-protein] 4'-pantetheine-phosphohydrolase | 2 H+ + Phosphopantetheine + apo-ACP => H2O + ACP | cytosol | 3.1.4.14 | - | -
rxn12512_c: (R)-4'-Phosphopantothenate:L-cysteine ligase | ATP + L-Cysteine + 4-phosphopantothenate => PPi + AMP + 2 H+ + (R)-4'-Phosphopantothenoyl-L-cysteine | cytosol | 6.3.2.5, 6.3.2.51 | 1122147_._3_._peg_._1849 | -
rxn01790_c: (R)-Pantoate:NADP+ 2-oxidoreductase | NADP + Pantoate <=> NADPH + H+ + 2-Dehydropantoate | cytosol | 1.1.1.169 | (1122147_._3_._peg_._1546 or 1122147_._3_._peg_._2848 or 1122147_._3_._peg_._2920) or (1122147_._3_._peg_._1546 or 1122147_._3_._peg_._2848 or 1122147_._3_._peg_._2920) | -
rxn00912_c: 5,10-Methylenetetrahydrofolate:3-methyl-2-oxobutanoate hydroxymethyltransferase | H2O + 3-Methyl-2-oxobutanoate + 5-10-Methylenetetrahydrofolate <=> Tetrahydrofolate + 2-Dehydropantoate | cytosol | 2.1.2.11 | 1122147_._3_._peg_._549 | -